De Novo Triacylglycerol Biosynthesis TG(24:0/16:0/18:1(9Z)) (SMP0153646)

Organism: Bos taurus
Category: Metabolite Pathway / Metabolic
Propagated by homology from SMP0020118

Description
A triglyceride (TG, triacylglycerol, TAG, or triacylglyceride) is an ester derived from glycerol and three fatty acids. Triglycerides are the main constituents of body fat in humans and other animals, as well as vegetable fat. They are also present in the blood to enable the bidirectional transference of adipose fat and blood glucose from the liver, and are a major component of human skin oils. (Wikipedia) De novo biosynthesis of triglycerides is also known as the phosphatidic acid pathway, and it is mainly associated with the liver and adipose tissue. All membrane-localized enzymes are coloured dark green in the image. First, dihydroxyacetone phosphate (or glycerone phosphate) from glycolysis is used by the cytosolic enzyme glycerol-3-phosphate dehydrogenase [NAD(+)] to synthesize sn-glycerol 3-phosphate. Second, the mitochondrial outer membrane enzyme glycerol-3-phosphate acyltransferase esterifies an acyl-group to the sn-1 position of sn-glycerol 3-phosphate to form 1-acyl-sn-glycerol 3-phosphate (lysophosphatidic acid or LPA). The next three steps are localized to the endoplasmic reticulum membrane. The enzyme 1-acyl-sn-glycerol-3-phosphate acyltransferase converts LPA into phosphatidic acid (1,2-diacyl-sn-glycerol 3-phosphate) by esterifying an acyl-group to the sn-2 position of the glycerol backbone. Next, magnesium-dependent phosphatidate phosphatase catalyzes the conversion of phosphatidic acid into diacylglycerol. Last, the enzyme diacylglycerol O-acyltransferase synthesizes triacylglycerol from diacylglycerol and a fatty acyl-CoA.

Reactions among these elements
1. PA(24:0/16:0) + Water => DG(24:0/16:0/0:0) + Phosphate; enzyme: Phosphatidate phosphatase
2. DG(24:0/16:0/0:0) + Oleoyl-CoA => TG(24:0/16:0/18:1(9Z)) + Coenzyme A; enzyme: Diacylglycerol O-acyltransferase
3. Dihydroxyacetone phosphate + NADH => Glycerol 3-phosphate + NAD; enzyme: Glycerol-3-phosphate dehydrogenase [NAD(+)], cytoplasmic (GPD1)
4. Tetracosanoyl-CoA   + Glycerol 3-phosphate => Coenzyme A + LysoPA(24:0/0:0); enzyme: Glycerol-3-phosphate acyltransferase (GNPAT)

Proteins
Glycerol-3-phosphate dehydrogenase [NAD(+)], cytoplasmic (GPD1, Q5EA88)

Metabolites
Coenzyme A; DG(24:0/16:0/0:0); Dihydroxyacetone phosphate; Glycerol 3-phosphate; Hydrogen Ion; LysoPA(24:0/0:0); NAD; NADH; Oleoyl-CoA; PA(24:0/16:0); Phosphate; Tetracosanoyl-CoA  ; TG(24:0/16:0/18:1(9Z)); Water

References
PMID 16305752, PMID 16276094, PMID 11860120, PMID 19393038, PMID 11827942, PMID 12077321